Model Exported from COBRA Toolbox (emilpaulitz/PCM): glycerolipid metabolism
Organism: Arabidopsis thaliana
5 reactions and 8 genes.

- NAD+ + Glycerol -> NADH + H+, proton + D-Glyceraldehyde in the chloroplast. glycerol:NAD+ oxidoreductase (EC 1.1.1.21, 1.1.1.72), encoded by GRMZM2G059314_T07.CDS or GRMZM2G059314_T01.CDS or GRMZM2G059314_T05.CDS or GRMZM2G059314_T02.CDS. Rhea 30027, 30028; KEGG R01036; MetaNetX MNXR95709. Evidence and GPR from Uniprot or BRENDA
- UDP-Glucose + H+, proton + Sulfite -> H2O, water + UDP-6-sulfoquinovose in the chloroplast. UDP-sulfoquinovose synthase (EC 3.13.1.1), encoded by EZV62_012572. Rhea 13197, 13198; KEGG R05775; MetaNetX MNXR190084.
- H2O, water + NAD+ + D-Glyceraldehyde -> NADH + 2 H+, proton + Glycerate in the chloroplast. D-glyceraldehyde:NAD+ oxidoreductase (EC 1.2.1.3), encoded by ALDH3I1. Rhea 30783, 30784; KEGG R01752; MetaNetX MNXR100310. Imported from aragem model, gpr from Uniprot
- Adenosine 5-triphosphate + Glycerol <-> Adenosine 5-diphosphate + H+, proton + sn-Glycerol 3-phosphate in the chloroplast. ATP:glycerol 3-phosphotransferase (EC 2.7.1.30), encoded by Potri.009G122300 or Potri.003G030900. Rhea 21644, 21645; KEGG R00847; MetaNetX MNXR100348. Evidence and GPR from Uniprot or BRENDA
- NADP+ + Glycerol -> NADPH + H+, proton + D-Glyceraldehyde in the chloroplast. glycerol:NADP+ oxidoreductase (EC 1.1.1.2, 1.1.1.21, 1.1.1.372, 1.1.1.72), encoded by GRMZM2G059314_T07.CDS or GRMZM2G059314_T01.CDS or GRMZM2G059314_T05.CDS or GRMZM2G059314_T02.CDS. Rhea 23592, 23593; KEGG R01041; MetaNetX MNXR95711. Evidence and GPR from Uniprot or BRENDA

Genes: EZV62_012572, ALDH3I1, GRMZM2G059314_T07.CDS, GRMZM2G059314_T01.CDS, GRMZM2G059314_T05.CDS, GRMZM2G059314_T02.CDS, Potri.009G122300, Potri.003G030900